Cardiolipin Biosynthesis CL(i-13:0/i-20:0/a-15:0/i-17:0) (SMP0059549, PW060488)

Organism: Homo sapiens
Category: Disease

Description:
Cardiolipin (CL) is an important component of the inner mitochondrial membrane where it constitutes about 20% of the total lipid composition. It is essential for the optimal function of numerous enzymes that are involved in mitochondrial energy metabolism. (Wikipedia) Cardiolipin biosynthesis occurs mainly in the mitochondria, but there also exists an alternative synthesis route for CDP-diacylglycerol that takes place in the endoplasmic reticulum. This second route may supplement this pathway. All membrane-localized enzymes are coloured dark green in the image. First, dihydroxyacetone phosphate (or glycerone phosphate) from glycolysis is used by the cytosolic enzyme glycerol-3-phosphate dehydrogenase [NAD(+)] to synthesize sn-glycerol 3-phosphate. Second, the mitochondrial outer membrane enzyme glycerol-3-phosphate acyltransferase esterifies an acyl-group to the sn-1 position of sn-glycerol 3-phosphate to form 1-acyl-sn-glycerol 3-phosphate (lysophosphatidic acid or LPA). Third, the enzyme 1-acyl-sn-glycerol-3-phosphate acyltransferase converts LPA into phosphatidic acid (PA or 1,2-diacyl-sn-glycerol 3-phosphate) by esterifying an acyl-group to the sn-2 position of the glycerol backbone. PA is then transferred to the inner mitochondrial membrane to continue cardiolipin synthesis. Fourth, magnesium-dependent phosphatidate cytidylyltransferase catalyzes the conversion of PA into CDP-diacylglycerol. Fifth, CDP-diacylglycerol--glycerol-3-phosphate 3-phosphatidyltransferase synthesizes phosphatidylglycerophosphate (PGP). Sixth, phosphatidylglycerophosphatase and protein-tyrosine phosphatase dephosphorylates PGP to form phosphatidylglycerol (PG). Last, cardiolipin synthase catalyzes the synthesis of cardiolipin by transferring a phosphatidyl group from a second CDP-diacylglycerol to PG. It requires a divalent metal cation cofactor. Newly synthesized cardiolipins undergo remodeling, a process carried out by the enzyme tafazzin. A mutated tafazzin gene disrupts this post-synthetic remodeling and causes Barth syndrome (BTHS), an X-linked human disease (PMID: 16973164). BTHS patients seem to lack acyl specificity and consequently, many potential cardiolipin species can exist (PMID: 16226238).

Proteins:
Phosphatidate cytidylyltransferase 2 (CDS2, O95674); Cardiolipin synthase (CRLS1, Q9UJA2); CDP-diacylglycerol--glycerol-3-phosphate 3-phosphatidyltransferase, mitochondrial (PGS1, Q32NB8); Glycerol-3-phosphate acyltransferase 1, mitochondrial (GPAM, Q9HCL2); Glycerol-3-phosphate dehydrogenase [NAD(+)], cytoplasmic (GPD1, P21695); Phosphatidylglycerophosphatase and protein-tyrosine phosphatase 1 (PTPMT1, Q8WUK0); 1-acyl-sn-glycerol-3-phosphate acyltransferase epsilon (AGPAT5, Q9NUQ2)

Metabolites:
CDP-DG(a-15:0/i-17:0); CDP-DG(i-13:0/i-20:0); CL(i-13:0/i-20:0/a-15:0/i-17:0); Coenzyme A; Cytidine monophosphate; Cytidine triphosphate; Dihydroxyacetone phosphate; Glycerol 3-phosphate; Hydrogen Ion; Isoeicosanoyl-CoA; Isotridecanoyl-CoA; LPA(i-13:0/0:0); NAD; NADH; PA(i-13:0/i-20:0); PG(i-13:0/i-20:0); PGP(i-13:0/i-20:0); Phosphate; Pyrophosphate; Water

Steps:
1. NADH + Dihydroxyacetone phosphate + Hydrogen Ion => NAD + Glycerol 3-phosphate; enzyme: Glycerol-3-phosphate dehydrogenase [NAD(+)], cytoplasmic (GPD1)
2. Isotridecanoyl-CoA + Glycerol 3-phosphate => Coenzyme A + LPA(i-13:0/0:0); enzyme: Glycerol-3-phosphate acyltransferase 1, mitochondrial (GPAM)
3. LPA(i-13:0/0:0) + Isoeicosanoyl-CoA => Coenzyme A + PA(i-13:0/i-20:0); enzyme: 1-acyl-sn-glycerol-3-phosphate acyltransferase epsilon (AGPAT5)
4. Cytidine triphosphate + PA(i-13:0/i-20:0) => CDP-DG(i-13:0/i-20:0) + Pyrophosphate; enzyme: Phosphatidate cytidylyltransferase 2 (CDS2); EC 2.7.7.41
5. CDP-DG(i-13:0/i-20:0) + Glycerol 3-phosphate => Cytidine monophosphate + PGP(i-13:0/i-20:0); enzyme: CDP-diacylglycerol--glycerol-3-phosphate 3-phosphatidyltransferase, mitochondrial (PGS1); EC 2.7.8.5
6. Water + PGP(i-13:0/i-20:0) => PG(i-13:0/i-20:0) + Phosphate; enzyme: Phosphatidylglycerophosphatase and protein-tyrosine phosphatase 1 (PTPMT1)
7. PG(i-13:0/i-20:0) + CDP-DG(a-15:0/i-17:0) => Cytidine monophosphate + CL(i-13:0/i-20:0/a-15:0/i-17:0); enzyme: Cardiolipin synthase (CRLS1)

Linked pathways:
Glycolysis via Dihydroxyacetone phosphate

References:
PMID 16678169, PMID 21173190, PMID 22409430, PMID 18238778, PMID 16460752, PMID 24549054, PMID 7772607, PMID 14702039, PMID 17974005